Propanoate metabolism in Methanosarcina barkeri str. Fusaro
Subsystem of Methanosarcina_barkeri_str._fusaro_SEED_model (yw595/SEED), a genome-scale metabolic model of Methanosarcina barkeri str. Fusaro. It holds 3 reactions and 4 genes.
The model file names no subsystems; reactions are grouped by the subsystem or pathway that their identifiers have in BiGG, VMH, KEGG or MetaCyc, so a group may be only a fragment of its pathway.

- ATP + CoA + Propionate <=> ADP + Phosphate + Propionyl-CoA in the cytosol. Propanoate:CoA ligase (ADP-forming) (EC 6.2.1.13), encoded by MBd4918.
- NADPH + H+ + Acetone <=> NADP + 2-Propanol in the cytosol. Propan-2-ol:NADP+ oxidoreductase (EC 1.1.1.80), encoded by (MBd1136orMBd4615)orMBd4595.
- ATP + H+ + Propionate <=> ADP + Propionyl phosphate in the cytosol. ATP:acetate phosphotransferase (EC 2.7.2.1), encoded by MBd2981.